C_scindens_ATCC35704 (cumbof/muODE): L-tryptophan degradation V (side chain pathway)
Organism: an organism or community that the file does not name
47 reactions and 2 genes.

reaction | equation | compartment | EC | gene rule | PMID
rxn00543_c0: Ethanol:NAD+ oxidoreductase | NAD + Ethanol <=> H+ + NADH + Acetaldehyde | cytosol | 1.1.1.1 | CP036170_1_482 | -
rxn00506_c0: Acetaldehyde:NAD+ oxidoreductase | H2O + NAD + Acetaldehyde => 2 H+ + NADH + Acetate | cytosol | 1.2.1.3 | CP036170_1_2215 or CP036170_1_482 | -
rxn00507_c0: Acetaldehyde:NADP+ oxidoreductase | H2O + NADP + Acetaldehyde => 2 H+ + NADPH + Acetate | cytosol | 1.2.1.5 | CP036170_1_2215 | -
rxn00653_c0: 3-aminopropanal:NAD+ oxidoreductase | 2 H+ + NADH + beta-Alanine <=> H2O + NAD + 3-Aminopropanal | cytosol | 1.2.1.3 | CP036170_1_2215 or CP036170_1_482 | -
rxn00763_c0: Glycerol:NAD+ oxidoreductase | NAD + Glycerol <=> H+ + NADH + D-Glyceraldehyde | cytosol | 1.1.1.1 | CP036170_1_482 | -
rxn01530_c0: Retinol:NAD+ oxidoreductase | NAD + Retinol <=> H+ + NADH + Retinal | cytosol | 1.1.1.1 | CP036170_1_482 | -
rxn01608_c0: (R)-Mevalonate:NAD+ oxidoreductase | NADH + Mevaldate => NAD + Mevalonic acid | cytosol | 1.1.1.1 | CP036170_1_482 | -
rxn01710_c0: Propane-1,3-diol:NAD+ 1-oxidoreductase | H+ + NADH + Propanal <=> NAD + Optal | cytosol | 1.1.1.1 | CP036170_1_482 | -
rxn01902_c0: Phenylethylalcohol:NAD+ oxidoreductase | NAD + 2-phenylethanol <=> H+ + NADH + alpha-Tolualdehyde | cytosol | 1.1.1.1 | CP036170_1_482 | -
rxn01840_c0: Phenylacetaldehyde:NAD+ oxidoreductase | H2O + NAD + alpha-Tolualdehyde <=> H+ + NADH + PACT | cytosol | 1.2.1.5 | CP036170_1_2215 | -
rxn01841_c0: Aldehyde:NADP+ oxidoreductase | H2O + NADP + alpha-Tolualdehyde <=> H+ + NADPH + PACT | cytosol | 1.2.1.5 | CP036170_1_2215 | -
rxn02364_c0: 3,4-Dihydroxyphenylacetaldehyde:NAD+ oxidoreductase | H2O + NAD + Protocatechuatealdehyde <=> 2 H+ + NADH + Homoprotocatechuate | cytosol | 1.2.1.3 | CP036170_1_2215 or CP036170_1_482 | -
rxn02365_c0: 3,4-Dihydroxyphenylacetaldehyde:NADP+ oxidoreductase | H2O + NADP + Protocatechuatealdehyde <=> 2 H+ + NADPH + Homoprotocatechuate | cytosol | 1.2.1.5 | CP036170_1_2215 | -
rxn02996_c0: 4-Hydroxyphenylethanol:NAD+ oxidoreductase | NAD + Tyrosol <=> H+ + NADH + 4-Hydroxyphenylacetaldehyde | cytosol | 1.1.1.1 | CP036170_1_482 | -
rxn01943_c0: 4-Hydroxyphenylacetaldehyde:NAD+ oxidoreductase | H2O + NAD + 4-Hydroxyphenylacetaldehyde <=> 2 H+ + NADH + 4-Hydroxyphenylacetate | cytosol | 1.2.1.5 | CP036170_1_2215 | -
rxn01944_c0: 4-Hydroxyphenylacetaldehyde:NADP+ oxidoreductase | H2O + NADP + 4-Hydroxyphenylacetaldehyde <=> 2 H+ + NADPH + 4-Hydroxyphenylacetate | cytosol | 1.2.1.5 | CP036170_1_2215 | -
rxn03282_c0: rxn03282 | NAD + 5beta-Cholestane-3alpha,7alpha,26-triol <=> H+ + NADH + 3alpha,7alpha-Dihydroxy-5beta-cholestan-26-al | cytosol | 1.1.1.1 | CP036170_1_482 | -
rxn03333_c0: 3,4-Dihydroxyphenylethyleneglycol:NAD+ oxidoreductase | NAD + 3,4-Dihydroxyphenylethyleneglycol <=> H+ + NADH + 3,4-Dihydroxymandelaldehyde | cytosol | 1.1.1.1 | CP036170_1_482 | -
rxn03335_c0: 3,4-Dihydroxymandelaldehyde:NAD+ oxidoreductase | H2O + NAD + 3,4-Dihydroxymandelaldehyde <=> 2 H+ + NADH + Dihydroxymandelic acid | cytosol | 1.2.1.3 | CP036170_1_2215 or CP036170_1_482 | -
rxn03336_c0: 3,4-Dihydroxymandelaldehyde:NADP+ oxidoreductase | H2O + NADP + 3,4-Dihydroxymandelaldehyde <=> 2 H+ + NADPH + Dihydroxymandelic acid | cytosol | 1.2.1.5 | CP036170_1_2215 | -
rxn03340_c0: 3-Methoxy-4-hydroxyphenylacetaldehyde:NAD+ oxidoreductase | H2O + NAD + 3-Methoxy-4-hydroxyphenylacetaldehyde <=> 2 H+ + NADH + Homovanillate | cytosol | 1.2.1.5 | CP036170_1_2215 | -
rxn03341_c0: 3-Methoxy-4-hydroxyphenylacetaldehyde:NADP+ oxidoreductase | H2O + NADP + 3-Methoxy-4-hydroxyphenylacetaldehyde <=> 2 H+ + NADPH + Homovanillate | cytosol | 1.2.1.5 | CP036170_1_2215 | -
rxn03343_c0: 3-Methoxy-4-hydroxyphenylglycolaldehyde:NAD+ oxidoreductase | H2O + NAD + 3-Methoxy-4-hydroxyphenylglycolaldehyde <=> 2 H+ + NADH + Vanillylmandelic acid | cytosol | 1.2.1.3 | CP036170_1_2215 or CP036170_1_482 | -
rxn03344_c0: 3-Methoxy-4-hydroxyphenylglycolaldehyde:NADP+ oxidoreductase | H2O + NADP + 3-Methoxy-4-hydroxyphenylglycolaldehyde <=> 2 H+ + NADPH + Vanillylmandelic acid | cytosol | 1.2.1.5 | CP036170_1_2215 | -
rxn03400_c0: 3-Methylimidazole acetaldehyde:NAD+ oxidoreductase | H2O + NAD + Methylimidazoleacetaldehyde <=> 2 H+ + NADH + Methylimidazoleacetate | cytosol | 1.2.1.5 | CP036170_1_2215 | -
rxn03955_c0: 3-Methylbutanol:NAD(P) oxidoreductase | NAD + Isoamyl alcohol <=> H+ + NADH + 3-Methylbutanal | cytosol | 1.1.1.1 | CP036170_1_482 | -
rxn04726_c0: 1-hydroxymethylnaphthalene:NAD+ oxidoreductase | NAD + 1-Naphthalenemethanol <=> H+ + NADH + 1-Naphthaldehyde | cytosol | 1.1.1.1 | CP036170_1_482 | -
rxn04736_c0: (2-naphthyl)methanol:NAD+ oxidoreductase | NAD + (2-Naphthyl)methanol <=> H+ + NADH + 2-Naphthaldehyde | cytosol | 1.1.1.1 | CP036170_1_482 | -
rxn04907_c0: Chloral:NAD(P)+ oxidoreductase | NAD + Chloral hydrate => 2 H+ + NADH + Trichloroacetate | cytosol | 1.2.1.5 | CP036170_1_2215 | -
rxn04908_c0: Trichloroethanol:NAD+ oxidoreductase | H+ + NADH + Chloral hydrate => H2O + NAD + Trichloroethanol | cytosol | 1.1.1.1 | CP036170_1_482 | -
rxn08111_c0: aldehyde dehydrogenase [NAD(P)+] | H2O + NAD + Butanal => 2 H+ + NADH + Butyrate | cytosol | 1.2.1.5 | CP036170_1_2215 | -
rxn09882_c0: aldehyde dehydrogenase (indole-3-acetaldehyde, NADP), mitochondrial | H2O + NADP + Indoleacetaldehyde <=> 2 H+ + NADPH + Indoleacetate | cytosol | 1.2.1.5 | CP036170_1_2215 | -
rxn09956_c0: aldehyde dehydrogenase [NAD(P)+] | H2O + NAD + Decanal <=> 2 H+ + NADH + Decanoate | cytosol | 1.2.1.5 | CP036170_1_2215 | -
rxn09958_c0: aldehyde dehydrogenase [NAD(P)+] | H2O + NAD + Dodecanal <=> 2 H+ + NADH + ddca | cytosol | 1.2.1.5 | CP036170_1_2215 | -
rxn09960_c0: aldehyde dehydrogenase [NAD(P)+] | H2O + NAD + tetradecanal <=> 2 H+ + NADH + Myristic acid | cytosol | 1.2.1.5 | CP036170_1_2215 | -
rxn09972_c0: aldehyde dehydrogenase [NAD(P)+] | H2O + NAD + pentanal <=> 2 H+ + NADH + Valerate | cytosol | 1.2.1.5 | CP036170_1_2215 | -
rxn09973_c0: aldehyde dehydrogenase [NAD(P)+] | H2O + NAD + hexanal <=> 2 H+ + NADH + Hexanoate | cytosol | 1.2.1.5 | CP036170_1_2215 | -
rxn09974_c0: aldehyde dehydrogenase [NAD(P)+] | H2O + NAD + Heptanal <=> 2 H+ + NADH + HPA | cytosol | 1.2.1.5 | CP036170_1_2215 | -
rxn09977_c0: aldehyde dehydrogenase [NAD(P)+] | H2O + NAD + nonanal <=> 2 H+ + NADH + Nonanoate | cytosol | 1.2.1.5 | CP036170_1_2215 | -
rxn11809_c0: alcophosphamide:NAD+ oxidoreductase | H+ + NADH + Aldophosphamide <=> NAD + Alcophosphamide | cytosol | 1.1.1.1 | CP036170_1_482 | -
rxn11810_c0: carboxyphosphamide:NAD+ oxidoreductase | H2O + NAD + Aldophosphamide <=> 2 H+ + NADH + Carboxyphosphamide | cytosol | 1.2.1.5 | CP036170_1_2215 | -
rxn11811_c0: carboxyphosphamide:NADP+ oxidoreductase | H2O + NADP + Aldophosphamide <=> 2 H+ + NADPH + Carboxyphosphamide | cytosol | 1.2.1.5 | CP036170_1_2215 | -
rxn11834_c0: 2-phenyl-1,3-propanediol monocarbamate:NAD+ oxidoreductase | NAD + 2-Phenyl-1,3-propanediol monocarbamate <=> H+ + NADH + 3-Carbamoyl-2-phenylpropionaldehyde | cytosol | 1.1.1.1 | CP036170_1_482 | -
rxn11835_c0: 3-carbamoyl-2-phenylpropionaldehyde:NAD+ oxidoreductase | H2O + NAD + 3-Carbamoyl-2-phenylpropionaldehyde <=> 2 H+ + NADH + 3-Carbamoyl-2-phenylpropionic acid | cytosol | 1.2.1.5 | CP036170_1_2215 | -
rxn11838_c0: 4-hydroxy-5-phenyltetrahydro-1,3-oxazin-2-one:NAD+ oxidoreductase | NAD + 4-Hydroxy-5-phenyltetrahydro-1,3-oxazin-2-one <=> H+ + NADH + 5-Phenyl-1,3-oxazinane-2,4-dione | cytosol | 1.1.1.1 | CP036170_1_482 | -
rxn14054_c0: trans-3-Chloro-2-propene-1-ol:NAD+ oxidoreductase | NAD + trans-3-Chloro-2-propene-1-ol <=> H+ + NADH + 3-Chloroallyl aldehyde | cytosol | 1.1.1.1 | CP036170_1_482 | -
rxn14089_c0: cis-3-Chloro-2-propene-1-ol:NAD+ oxidoreductase | NAD + cis-3-Chloro-2-propene-1-ol <=> H+ + NADH + cis-3-Chloroallyl aldehyde | cytosol | 1.1.1.1 | CP036170_1_482 | -